Metabolic pathways - Billgrantia tianxiuensis (part 2 of 8)
KEGG pathway htx01100
Organism: Billgrantia tianxiuensis (Prokaryotes > Bacteria > other Gammaproteobacteria > Billgrantia)
Projected from a reference pathway through KEGG orthologs, so not all of it need apply to this organism.
Only part of this genome's gene assignments is listed here.

Siroheme biosynthesis, glutamyl-tRNA => siroheme (module M00846, complete in this genome)
(6) Uroporphyrinogen III <=> Precorrin 2. 2 S-Adenosyl-L-methionine + Uroporphyrinogen III <=> 2 S-Adenosyl-L-homocysteine + Precorrin 2 (R03194, EC 2.1.1.107). Catalysed by uroporphyrin-III C-methyltransferase / precorrin-2 dehydrogenase / sirohydrochlorin ferrochelatase: cobA (EKK97_01270); uroporphyrin-III C-methyltransferase: cobA (EKK97_06590); uroporphyrin-III C-methyltransferase: EKK97_22340.
(7) Precorrin 2 <=> Sirohydrochlorin. Precorrin 2 + NAD+ <=> Sirohydrochlorin + NADH + H+ (R03947, EC 1.3.1.76). Catalysed by uroporphyrin-III C-methyltransferase / precorrin-2 dehydrogenase / sirohydrochlorin ferrochelatase: cobA.
(8) Sirohydrochlorin <=> Siroheme. Siroheme + 2 H+ <=> Fe2+ + Sirohydrochlorin (R02864, EC 4.99.1.4). Catalysed by uroporphyrin-III C-methyltransferase / precorrin-2 dehydrogenase / sirohydrochlorin ferrochelatase: cobA.

Citrate cycle, first carbon oxidation, oxaloacetate => 2-oxoglutarate (module M00010, complete in this genome)
(1) Oxaloacetate + Acetyl-CoA <=> Citrate. Citrate + CoA <=> Acetyl-CoA + H2O + Oxaloacetate (R00351, EC 2.3.3.1, 2.3.3.5). Catalysed by citrate synthase: gltA (EKK97_07610); 2-methylcitrate synthase: EKK97_15990.
(2) Citrate <=> Isocitrate. Citrate <=> cis-Aconitate + H2O (R01325, EC 4.2.1.3). Catalysed by aconitate hydratase: acnA, EKK97_19035. Then: Isocitrate <=> cis-Aconitate + H2O (R01900, EC 4.2.1.3). Catalysed by aconitate hydratase: acnA, EKK97_19035. Alternatively: Citrate <=> Isocitrate (R01324, EC 4.2.1.3). Catalysed by aconitate hydratase: acnA, EKK97_19035.
(3) Isocitrate <=> 2-Oxoglutarate. Isocitrate + NADP+ <=> Oxalosuccinate + NADPH + H+ (R01899, EC 1.1.1.42). Catalysed by isocitrate dehydrogenase: EKK97_07910, EKK97_07915. Then: Oxalosuccinate <=> 2-Oxoglutarate + CO2 (R00268, EC 1.1.1.42). Catalysed by isocitrate dehydrogenase: EKK97_07910, EKK97_07915. Alternatively: Isocitrate + NADP+ <=> 2-Oxoglutarate + CO2 + NADPH + H+ (R00267, EC 1.1.1.42). Catalysed by isocitrate dehydrogenase: EKK97_07910, EKK97_07915.

NAD biosynthesis, aspartate => quinolinate => NAD (module M00115, complete in this genome)
(1) L-Aspartate <=> Iminoaspartate. L-Aspartate + Oxygen <=> Iminoaspartate + Hydrogen peroxide (R00481, EC 1.4.3.16). Catalysed by L-aspartate oxidase: nadB (EKK97_14130). Alternatively: L-Aspartate + NAD+ <=> Iminoaspartate + NADH + H+ (R07410, EC 1.4.1.21). Catalysed by aspartate dehydrogenase: nadX (EKK97_03410). Alternatively: L-Aspartate + NADP+ <=> Iminoaspartate + NADPH + H+ (R07407, EC 1.4.1.21). Catalysed by aspartate dehydrogenase: nadX.
(2) Iminoaspartate <=> Quinolinate. Quinolinate + 2 H2O + Orthophosphate <=> Iminoaspartate + Glycerone phosphate (R04292, EC 2.5.1.72). Catalysed by quinolinate synthase: nadA (EKK97_05140).
(3) Quinolinate <=> Nicotinate D-ribonucleotide. Nicotinate D-ribonucleotide + Diphosphate + CO2 <=> Quinolinate + 5-Phospho-alpha-D-ribose 1-diphosphate (R03348, EC 2.4.2.19). Catalysed by nicotinate-nucleotide pyrophosphorylase (carboxylating): EKK97_05195.
(4) Nicotinate D-ribonucleotide <=> Deamino-NAD+. ATP + Nicotinate D-ribonucleotide <=> Diphosphate + Deamino-NAD+ (R03005, EC 2.7.7.1, 2.7.7.18). Catalysed by nicotinate-nucleotide adenylyltransferase: EKK97_14595; bifunctional NMN adenylyltransferase/nudix hydrolase: EKK97_12115.
(5) Deamino-NAD+ <=> NAD+. ATP + Deamino-NAD+ + L-Glutamine + H2O <=> AMP + Diphosphate + NAD+ + L-Glutamate (R00257, EC 6.3.5.1). Catalysed by NAD+ synthase (glutamine-hydrolysing): EKK97_20745.

Pyridoxal phosphate biosynthesis, erythrose-4P => pyridoxal-P (module M00124, complete in this genome)
(1) D-Erythrose 4-phosphate <=> 4-Phospho-D-erythronate. D-Erythrose 4-phosphate + NAD+ + H2O <=> 4-Phospho-D-erythronate + NADH + H+ (R01825, EC 1.2.1.72). Catalysed by D-erythrose 4-phosphate dehydrogenase: gapA (EKK97_02360).
(2) 4-Phospho-D-erythronate <=> 2-Oxo-3-hydroxy-4-phosphobutanoate. 4-Phospho-D-erythronate + NAD+ <=> 2-Oxo-3-hydroxy-4-phosphobutanoate + NADH + H+ (R04210, EC 1.1.1.290). Catalysed by erythronate-4-phosphate dehydrogenase: pdxB (EKK97_08010).
(3) 2-Oxo-3-hydroxy-4-phosphobutanoate <=> O-Phospho-4-hydroxy-L-threonine. O-Phospho-4-hydroxy-L-threonine + 2-Oxoglutarate <=> 2-Oxo-3-hydroxy-4-phosphobutanoate + L-Glutamate (R05085, EC 2.6.1.52). Catalysed by phosphoserine aminotransferase: serC (EKK97_04785).
(4) O-Phospho-4-hydroxy-L-threonine <=> 2-Amino-3-oxo-4-phosphonooxybutyrate. O-Phospho-4-hydroxy-L-threonine + NAD+ <=> 2-Amino-3-oxo-4-phosphonooxybutyrate + NADH + H+ (R05681, EC 1.1.1.262). Catalysed by 4-hydroxythreonine-4-phosphate dehydrogenase: EKK97_18490.
(5) 2-Amino-3-oxo-4-phosphonooxybutyrate <=> 3-Amino-2-oxopropyl phosphate. 2-Amino-3-oxo-4-phosphonooxybutyrate <=> 3-Amino-2-oxopropyl phosphate + CO2 (R07406, EC 1.1.1.262). Catalysed by 4-hydroxythreonine-4-phosphate dehydrogenase: EKK97_18490.
(6) 3-Amino-2-oxopropyl phosphate <=> Pyridoxine phosphate. 3-Amino-2-oxopropyl phosphate + 1-Deoxy-D-xylulose 5-phosphate <=> Pyridoxine phosphate + Orthophosphate + 2 H2O (R05838, EC 2.6.99.2). Catalysed by pyridoxine 5-phosphate synthase: EKK97_08940.
(7) Pyridoxine phosphate <=> Pyridoxal phosphate. Pyridoxine phosphate + Oxygen <=> Hydrogen peroxide + Pyridoxal phosphate (R00278, EC 1.4.3.5). Catalysed by pyridoxamine 5'-phosphate oxidase: pdxH (EKK97_11835).

Betaine degradation, bacteria, betaine => pyruvate (module M00975, complete in this genome)
(1) Betaine <=> N,N-Dimethylglycine. Betaine + NADH + H+ + Oxygen <=> N,N-Dimethylglycine + NAD+ + Formaldehyde + H2O (R13016, EC 1.14.13.251). Catalysed by glycine betaine monooxygenase A: EKK97_22810; glycine betaine monooxygenase B: EKK97_22805.
(2) N,N-Dimethylglycine <=> Sarcosine. N,N-Dimethylglycine + 2 Oxidized ferredoxin + H2O <=> Sarcosine + Formaldehyde + 2 Reduced ferredoxin + 2 H+ (R13028, EC 1.5.7.3). Catalysed by N,N-dimethylglycine/sarcosine dehydrogenase: dgcA (EKK97_22845).
(3) Sarcosine <=> Glycine. Sarcosine + H2O + Oxygen <=> Glycine + Formaldehyde + Hydrogen peroxide (R00610, EC 1.5.3.1). Catalysed by sarcosine oxidase, subunit alpha: EKK97_01575; sarcosine oxidase, subunit beta: EKK97_01565; sarcosine oxidase, subunit delta: EKK97_01570; sarcosine oxidase, subunit gamma: soxG (EKK97_01580). Alternatively: Sarcosine + Tetrahydrofolate + Oxygen <=> Glycine + 5,10-Methylenetetrahydrofolate + Hydrogen peroxide (R12967, EC 1.5.3.24). Catalysed by sarcosine oxidase, subunit alpha: EKK97_01575; sarcosine oxidase, subunit beta: EKK97_01565; sarcosine oxidase, subunit delta: EKK97_01570; sarcosine oxidase, subunit gamma: soxG. Alternatively: Sarcosine + 2 Oxidized ferredoxin + H2O <=> Glycine + Formaldehyde + 2 Reduced ferredoxin + 2 H+ (R13029, EC 1.5.7.3). Catalysed by N,N-dimethylglycine/sarcosine dehydrogenase: dgcA.
(4) Glycine <=> L-Serine. 5,10-Methylenetetrahydrofolate + Glycine + H2O <=> Tetrahydrofolate + L-Serine (R00945, EC 2.1.2.1). Catalysed by glycine hydroxymethyltransferase: EKK97_01560, EKK97_17300.
(5) L-Serine <=> Pyruvate. L-Serine <=> Pyruvate + Ammonia (R00220, EC 4.3.1.17, 4.3.1.19). Catalysed by L-serine dehydratase: EKK97_05770; threonine dehydratase: ilvA (EKK97_00100), eutB (EKK97_17795).

UDP-MurNAc biosynthesis, Fru-6P => UDP-MurNAc (module M00995, complete in this genome)
(1) D-Fructose 6-phosphate <=> D-Glucosamine 6-phosphate. L-Glutamine + D-Fructose 6-phosphate <=> L-Glutamate + D-Glucosamine 6-phosphate (R00768, EC 2.6.1.16). Catalysed by glutamine---fructose-6-phosphate transaminase (isomerizing): glmS (EKK97_12250), glmS (EKK97_23195).
(2) D-Glucosamine 6-phosphate <=> alpha-D-Glucosamine 1-phosphate. alpha-D-Glucosamine 1-phosphate <=> D-Glucosamine 6-phosphate (R02060, EC 5.4.2.10). Catalysed by phosphoglucosamine mutase: EKK97_22080.
(3) alpha-D-Glucosamine 1-phosphate <=> N-Acetyl-alpha-D-glucosamine 1-phosphate. Acetyl-CoA + alpha-D-Glucosamine 1-phosphate <=> CoA + N-Acetyl-alpha-D-glucosamine 1-phosphate (R05332, EC 2.3.1.157). Catalysed by bifunctional UDP-N-acetylglucosamine pyrophosphorylase / glucosamine-1-phosphate N-acetyltransferase: glmU (EKK97_23200).
(4) N-Acetyl-alpha-D-glucosamine 1-phosphate <=> UDP-N-acetyl-alpha-D-glucosamine. UTP + N-Acetyl-alpha-D-glucosamine 1-phosphate <=> Diphosphate + UDP-N-acetyl-alpha-D-glucosamine (R00416, EC 2.7.7.23). Catalysed by bifunctional UDP-N-acetylglucosamine pyrophosphorylase / glucosamine-1-phosphate N-acetyltransferase: glmU.
(5) UDP-N-acetyl-alpha-D-glucosamine <=> UDP-N-acetyl-3-(1-carboxyvinyl)-D-glucosamine. Phosphoenolpyruvate + UDP-N-acetyl-alpha-D-glucosamine <=> UDP-N-acetyl-3-(1-carboxyvinyl)-D-glucosamine + Orthophosphate (R00660, EC 2.5.1.7). Catalysed by UDP-N-acetylglucosamine 1-carboxyvinyltransferase: murA (EKK97_14925).
(6) UDP-N-acetyl-3-(1-carboxyvinyl)-D-glucosamine <=> UDP-N-acetylmuramate. UDP-N-acetylmuramate + NAD+ <=> UDP-N-acetyl-3-(1-carboxyvinyl)-D-glucosamine + NADH + H+ (R03191, EC 1.3.1.98). Catalysed by UDP-N-acetylmuramate dehydrogenase: EKK97_08625. Alternatively: UDP-N-acetylmuramate + NADP+ <=> UDP-N-acetyl-3-(1-carboxyvinyl)-D-glucosamine + NADPH + H+ (R03192, EC 1.3.1.98). Catalysed by UDP-N-acetylmuramate dehydrogenase: EKK97_08625.

Ornithine biosynthesis, glutamate => ornithine (module M00028, complete in this genome)
(1) L-Glutamate <=> N-Acetyl-L-glutamate. Acetyl-CoA + L-Glutamate <=> CoA + N-Acetyl-L-glutamate (R00259, EC 2.3.1.1). Catalysed by glutamate N-acetyltransferase / amino-acid N-acetyltransferase: argJ (EKK97_08550); amino-acid N-acetyltransferase: EKK97_03605.
(2) N-Acetyl-L-glutamate <=> N-Acetyl-L-glutamate 5-phosphate. ATP + N-Acetyl-L-glutamate <=> ADP + N-Acetyl-L-glutamate 5-phosphate (R02649, EC 2.7.2.8). Catalysed by acetylglutamate kinase: argB (EKK97_02865).
(3) N-Acetyl-L-glutamate 5-phosphate <=> N-Acetyl-L-glutamate 5-semialdehyde. N-Acetyl-L-glutamate 5-semialdehyde + Orthophosphate + NADP+ <=> N-Acetyl-L-glutamate 5-phosphate + NADPH + H+ (R03443, EC 1.2.1.38). Catalysed by N-acetyl-gamma-glutamyl-phosphate reductase: EKK97_23315.
(4) N-Acetyl-L-glutamate 5-semialdehyde <=> N-Acetylornithine. N-Acetylornithine + 2-Oxoglutarate <=> N-Acetyl-L-glutamate 5-semialdehyde + L-Glutamate (R02283, EC 2.6.1.11). Catalysed by acetylornithine/N-succinyldiaminopimelate aminotransferase: EKK97_19625.
(5) N-Acetylornithine <=> L-Ornithine. N-Acetylornithine + H2O <=> Acetate + L-Ornithine (R00669, EC 3.5.1.16). Catalysed by acetylornithine deacetylase: argE (EKK97_06960), EKK97_08295. Alternatively: N-Acetylornithine + L-Glutamate <=> L-Ornithine + N-Acetyl-L-glutamate (R02282, EC 2.3.1.35). Catalysed by glutamate N-acetyltransferase / amino-acid N-acetyltransferase: argJ.

Glyoxylate cycle (module M00012, complete in this genome)
(1) Acetyl-CoA + Oxaloacetate <=> Citrate. Reaction R00351 (gltA, EKK97_15990), as in step 1 of module M00010.
(2) Citrate <=> cis-Aconitate. Reaction R01325 (acnA, EKK97_19035), as in step 2 of module M00010.
(3) cis-Aconitate <=> Isocitrate. Reaction R01900 (acnA, EKK97_19035), as in step 2 of module M00010.
(4) Isocitrate <=> Glyoxylate. Isocitrate <=> Succinate + Glyoxylate (R00479, EC 4.1.3.1). Catalysed by isocitrate/methylisocitrate lyase: EKK97_07850.
(5) Acetyl-CoA + Glyoxylate <=> (S)-Malate. (S)-Malate + CoA <=> Acetyl-CoA + H2O + Glyoxylate (R00472, EC 2.3.3.9). Catalysed by malate synthase: EKK97_22560.
(6) (S)-Malate <=> Oxaloacetate. Reaction R00342 (EKK97_16985), as in step 8 of module M00982.

Glycolysis, core module involving three-carbon compounds (module M00002, complete in this genome)
(1) Glycerone phosphate <=> D-Glyceraldehyde 3-phosphate. D-Glyceraldehyde 3-phosphate <=> Glycerone phosphate (R01015, EC 5.3.1.1). Catalysed by triosephosphate isomerase (TIM): EKK97_22075.
(2) D-Glyceraldehyde 3-phosphate <=> 3-Phospho-D-glyceroyl phosphate. D-Glyceraldehyde 3-phosphate + Orthophosphate + NAD+ <=> 3-Phospho-D-glyceroyl phosphate + NADH + H+ (R01061, EC 1.2.1.12). Catalysed by glyceraldehyde 3-phosphate dehydrogenase (phosphorylating): EKK97_14490, gap (EKK97_22290).
(3) 3-Phospho-D-glyceroyl phosphate <=> 3-Phospho-D-glycerate. ATP + 3-Phospho-D-glycerate <=> ADP + 3-Phospho-D-glyceroyl phosphate (R01512, EC 2.7.2.3). Catalysed by phosphoglycerate kinase: EKK97_02355.
(4) 3-Phospho-D-glycerate <=> 2-Phospho-D-glycerate. 2-Phospho-D-glycerate <=> 3-Phospho-D-glycerate (R01518, EC 5.4.2.12). Catalysed by 2,3-bisphosphoglycerate-independent phosphoglycerate mutase: EKK97_00150.
(5) 2-Phospho-D-glycerate <=> Phosphoenolpyruvate. 2-Phospho-D-glycerate <=> Phosphoenolpyruvate + H2O (R00658, EC 4.2.1.11). Catalysed by enolase 1/2/3: EKK97_03285.
(6) Phosphoenolpyruvate <=> Pyruvate. ATP + Pyruvate <=> ADP + Phosphoenolpyruvate (R00200, EC 2.7.1.40). Catalysed by pyruvate kinase: pyk (EKK97_18275), pyk (EKK97_22295).

Threonine biosynthesis, aspartate => homoserine => threonine (module M00018, complete in this genome)
(1) L-Aspartate <=> 4-Phospho-L-aspartate. ATP + L-Aspartate <=> ADP + 4-Phospho-L-aspartate (R00480, EC 2.7.2.4). Catalysed by aspartate kinase: EKK97_03325, EKK97_22225.
(2) 4-Phospho-L-aspartate <=> L-Aspartate 4-semialdehyde. L-Aspartate 4-semialdehyde + Orthophosphate + NADP+ <=> 4-Phospho-L-aspartate + NADPH + H+ (R02291, EC 1.2.1.11). Catalysed by aspartate-semialdehyde dehydrogenase: asd (EKK97_14305).
(3) L-Aspartate 4-semialdehyde <=> L-Homoserine. L-Homoserine + NAD+ <=> L-Aspartate 4-semialdehyde + NADH + H+ (R01773, EC 1.1.1.3). Catalysed by homoserine dehydrogenase: EKK97_02765, EKK97_19735. Alternatively: L-Homoserine + NADP+ <=> L-Aspartate 4-semialdehyde + NADPH + H+ (R01775, EC 1.1.1.3). Catalysed by homoserine dehydrogenase: EKK97_02765, EKK97_19735.
(4) L-Homoserine <=> O-Phospho-L-homoserine. ATP + L-Homoserine <=> ADP + O-Phospho-L-homoserine (R01771, EC 2.7.1.39). Catalysed by homoserine kinase type II: EKK97_21755.
(5) O-Phospho-L-homoserine <=> L-Threonine. O-Phospho-L-homoserine + H2O <=> L-Threonine + Orthophosphate (R01466, EC 4.2.3.1). Catalysed by threonine synthase: EKK97_02770.

Denitrification, nitrate => nitrogen (module M00529, complete in this genome)
(1) Nitrate <=> Nitrite. Nitrite + Acceptor + H2O <=> Nitrate + Reduced acceptor (R00798, EC 1.7.99.-). Catalysed by nitrate reductase / nitrite oxidoreductase, alpha subunit: EKK97_01475; nitrate reductase / nitrite oxidoreductase, beta subunit: narH (EKK97_01480); nitrate reductase gamma subunit: narI (EKK97_01490); nitrate reductase (cytochrome): napA (EKK97_21540); nitrate reductase (cytochrome), electron transfer subunit: EKK97_21535.
Alternative to step 1: Nitrate <=> Nitrite. 2 Ferrocytochrome + Nitrate <=> 2 Ferricytochrome + Nitrite + H2O (R03071, EC 1.9.6.1). Catalysed by nitrate reductase (cytochrome): napA.
(2) Nitrite <=> Nitric oxide. Nitric oxide + H2O + Ferricytochrome c <=> Nitrite + Ferrocytochrome c + H+ (R00783, EC 1.7.2.1). Catalysed by nitrite reductase (NO-forming) / hydroxylamine reductase: EKK97_00825. Alternatively: Nitric oxide + H2O + Oxidized azurin <=> Nitrite + Reduced azurin + H+ (R00785, EC 1.7.2.1). Catalysed by nitrite reductase (NO-forming) / hydroxylamine reductase: EKK97_00825.
(3) Nitric oxide <=> Nitrous oxide. 2 Nitric oxide + 2 Ferrocytochrome c + 2 H+ <=> Nitrous oxide + 2 Ferricytochrome c + H2O (R00294, EC 1.7.2.5). Catalysed by nitric oxide reductase subunit B: EKK97_01300.
(4) Nitrous oxide <=> Nitrogen. Nitrogen + 2 Ferricytochrome c + H2O <=> Nitrous oxide + 2 Ferrocytochrome c + 2 H+ (R02804, EC 1.7.2.4). Catalysed by nitrous-oxide reductase: EKK97_00870.

Nicotinate degradation, nicotinate => fumarate (module M00622, complete in this genome)
(1) Nicotinate <=> 6-Hydroxynicotinate. Nicotinate + H2O + 2 Ferricytochrome <=> 6-Hydroxynicotinate + 2 Ferrocytochrome + 2 H+ (R09473, EC 1.17.2.1). Catalysed by nicotinate dehydrogenase subunit A: EKK97_06035; nicotinate dehydrogenase subunit B: EKK97_06030.
(2) 6-Hydroxynicotinate <=> 2,5-Dihydroxypyridine. 6-Hydroxynicotinate + NADH + Oxygen + H+ <=> 2,5-Dihydroxypyridine + NAD+ + CO2 + H2O (R08764, EC 1.14.13.114). Catalysed by 6-hydroxynicotinate 3-monooxygenase: EKK97_06040.
(3) 2,5-Dihydroxypyridine <=> N-Formylmaleamic acid. 2,5-Dihydroxypyridine + Oxygen <=> N-Formylmaleamic acid (R09125, EC 1.13.11.9). Catalysed by 2,5-dihydroxypyridine 5,6-dioxygenase: EKK97_06015.
(4) N-Formylmaleamic acid <=> Maleamate. N-Formylmaleamic acid + H2O <=> Maleamate + Formate (R09126, EC 3.5.1.106). Catalysed by N-formylmaleamate deformylase: EKK97_06045.
(5) Maleamate <=> Maleic acid. Maleic acid + Ammonia <=> Maleamate + H2O (R03540, EC 3.5.1.107). Catalysed by maleamate amidohydrolase: EKK97_06055.
(6) Maleic acid <=> Fumarate (R01087, EC 5.2.1.1). Catalysed by maleate isomerase: EKK97_06050.

Pyrimidine deoxyribonucleotide biosynthesis, UDP => dTTP (module M00938, complete in this genome)
(1) UDP <=> dUDP. Reaction R02018 (EKK97_00925, EKK97_20235, EKK97_20240), as in step 7 of module M00053.
(2) dUDP <=> dUTP. Reaction R02331 (EKK97_19840), as in step 8 of module M00053.
(3) dUTP <=> dUMP. dUTP + H2O <=> dUMP + Diphosphate (R02100, EC 3.6.1.23). Catalysed by dUTP diphosphatase: EKK97_02875.
(4) dUMP <=> dTMP. dUMP + 5,10-Methylenetetrahydrofolate <=> Dihydrofolate + dTMP (R02101, EC 2.1.1.45). Catalysed by thymidylate synthase: EKK97_16940.
(5) dTMP <=> dTDP. ATP + dTMP <=> ADP + dTDP (R02094, EC 2.7.4.9). Catalysed by dTMP kinase: EKK97_08700.
(6) dTDP <=> dTTP. ATP + dTDP <=> ADP + dTTP (R02093, EC 2.7.4.6). Catalysed by nucleoside-diphosphate kinase: EKK97_19840.

Guanine ribonucleotide biosynthesis, IMP => GDP,GTP (module M00050, complete in this genome)
(1) IMP <=> Xanthosine 5'-phosphate. IMP + NAD+ + H2O <=> Xanthosine 5'-phosphate + NADH + H+ (R01130, EC 1.1.1.205). Catalysed by IMP dehydrogenase: guaB (EKK97_03640).
(2) Xanthosine 5'-phosphate <=> GMP. ATP + Xanthosine 5'-phosphate + Ammonia <=> AMP + Diphosphate + GMP (R01230, EC 6.3.5.2). Catalysed by GMP synthase (glutamine-hydrolysing): EKK97_03645, EKK97_09165. Alternatively: ATP + Xanthosine 5'-phosphate + L-Glutamine + H2O <=> AMP + Diphosphate + GMP + L-Glutamate (R01231, EC 6.3.5.2). Catalysed by GMP synthase (glutamine-hydrolysing): EKK97_03645, EKK97_09165.
(3) GMP <=> GDP. ATP + GMP <=> ADP + GDP (R00332, EC 2.7.4.8). Catalysed by guanylate kinase: EKK97_22960.
(4) GDP <=> GTP. ATP + GDP <=> ADP + GTP (R00330, EC 2.7.4.6). Catalysed by nucleoside-diphosphate kinase: EKK97_19840.

Pyrimidine ribonucleotide biosynthesis, UMP => UDP/UTP,CDP/CTP (module M00052, complete in this genome)
(1) UMP <=> UDP. ATP + UMP <=> ADP + UDP (R00158, EC 2.7.4.22). Catalysed by uridylate kinase: EKK97_03010.
(2) UDP <=> UTP. ATP + UDP <=> ADP + UTP (R00156, EC 2.7.4.6). Catalysed by nucleoside-diphosphate kinase: EKK97_19840.
(3) UTP <=> CTP. ATP + UTP + Ammonia <=> ADP + Orthophosphate + CTP (R00571, EC 6.3.4.2). Catalysed by CTP synthase: EKK97_03275. Alternatively: ATP + UTP + L-Glutamine + H2O <=> ADP + Orthophosphate + CTP + L-Glutamate (R00573, EC 6.3.4.2). Catalysed by CTP synthase: EKK97_03275.
(4) CTP <=> CDP. ATP + CDP <=> ADP + CTP (R00570, EC 2.7.4.6). Catalysed by nucleoside-diphosphate kinase: EKK97_19840.

Ectoine biosynthesis, aspartate => ectoine (module M00033, complete in this genome)
(1) L-Aspartate <=> 4-Phospho-L-aspartate. Reaction R00480 (EKK97_03325, EKK97_22225), as in step 1 of module M00018.
(2) 4-Phospho-L-aspartate <=> L-Aspartate 4-semialdehyde. Reaction R02291 (asd), as in step 2 of module M00018.
(3) L-Aspartate 4-semialdehyde <=> L-2,4-Diaminobutanoate. L-Glutamate + L-Aspartate 4-semialdehyde <=> 2-Oxoglutarate + L-2,4-Diaminobutanoate (R06977, EC 2.6.1.76). Catalysed by diaminobutyrate-2-oxoglutarate transaminase: ectB (EKK97_11950); L-2,4-diaminobutyrate transaminase: EKK97_17800.
(4) L-2,4-Diaminobutanoate <=> N(gamma)-Acetyldiaminobutyrate. L-2,4-Diaminobutanoate + Acetyl-CoA <=> N(gamma)-Acetyldiaminobutyrate + CoA (R06978, EC 2.3.1.178). Catalysed by L-2,4-diaminobutyric acid acetyltransferase: ectA (EKK97_11955).
(5) N(gamma)-Acetyldiaminobutyrate <=> Ectoine. N(gamma)-Acetyldiaminobutyrate <=> H2O + Ectoine (R06979, EC 4.2.1.108). Catalysed by L-ectoine synthase: EKK97_11945.

ADP-LDmanHep biosynthesis, sedoheptulose-7P => ADP-LDmanHep (module M00064, complete in this genome)
(1) Sedoheptulose 7-phosphate <=> D-glycero-beta-D-manno-Heptose 7-phosphate (R05645, EC 5.3.1.28). Catalysed by D-sedoheptulose 7-phosphate isomerase: EKK97_14850.
(2) D-glycero-beta-D-manno-Heptose 7-phosphate <=> D-glycero-beta-D-manno-Heptose 1,7-bisphosphate. ATP + D-glycero-beta-D-manno-Heptose 7-phosphate <=> ADP + D-glycero-beta-D-manno-Heptose 1,7-bisphosphate (R05646, EC 2.7.1.167). Catalysed by D-beta-D-heptose 7-phosphate kinase / D-beta-D-heptose 1-phosphate adenosyltransferase: hldE (EKK97_00085).
(3) D-glycero-beta-D-manno-Heptose 1,7-bisphosphate <=> D-glycero-beta-D-manno-Heptose 1-phosphate. D-glycero-beta-D-manno-Heptose 1,7-bisphosphate + H2O <=> D-glycero-beta-D-manno-Heptose 1-phosphate + Orthophosphate (R05647, EC 3.1.3.82). Catalysed by D-glycero-D-manno-heptose 1,7-bisphosphate phosphatase: EKK97_00025.
(4) D-glycero-beta-D-manno-Heptose 1-phosphate <=> ADP-D-glycero-beta-D-manno-heptose. ATP + D-glycero-beta-D-manno-Heptose 1-phosphate <=> Diphosphate + ADP-D-glycero-beta-D-manno-heptose (R05644, EC 2.7.7.70). Catalysed by D-beta-D-heptose 7-phosphate kinase / D-beta-D-heptose 1-phosphate adenosyltransferase: hldE.
(5) ADP-D-glycero-beta-D-manno-heptose <=> ADP-L-glycero-beta-D-manno-heptose (R05176, EC 5.1.3.20). Catalysed by ADP-L-glycero-D-manno-heptose 6-epimerase: EKK97_00040.

Pentose phosphate pathway, non-oxidative phase, fructose-6P => ribose-5P (module M00007, complete in this genome)
(1) D-Fructose 6-phosphate + D-Glyceraldehyde 3-phosphate <=> D-Erythrose 4-phosphate + D-Xylulose 5-phosphate (R01067, EC 2.2.1.1). Catalysed by transketolase: tkt (EKK97_02380).
(2) D-Erythrose 4-phosphate + D-Fructose 6-phosphate <=> Sedoheptulose 7-phosphate + D-Glyceraldehyde 3-phosphate. Sedoheptulose 7-phosphate + D-Glyceraldehyde 3-phosphate <=> D-Erythrose 4-phosphate + D-Fructose 6-phosphate (R08575, EC 2.2.1.2). Catalysed by transaldolase: tal (EKK97_07495), tal (EKK97_08420).
(3) Sedoheptulose 7-phosphate + D-Glyceraldehyde 3-phosphate <=> D-Ribose 5-phosphate + D-Xylulose 5-phosphate (R01641, EC 2.2.1.1). Catalysed by transketolase: tkt.
(4) D-Xylulose 5-phosphate <=> D-Ribulose 5-phosphate. D-Ribulose 5-phosphate <=> D-Xylulose 5-phosphate (R01529, EC 5.1.3.1). Catalysed by ribulose-phosphate 3-epimerase: EKK97_16130.
(5) D-Ribulose 5-phosphate <=> D-Ribose 5-phosphate. D-Ribose 5-phosphate <=> D-Ribulose 5-phosphate (R01056, EC 5.3.1.6). Catalysed by ribose 5-phosphate isomerase A: rpiA (EKK97_00095).

Adenine ribonucleotide biosynthesis, IMP => ADP,ATP (module M00049, complete in this genome)
(1) IMP <=> N6-(1,2-Dicarboxyethyl)-AMP. GTP + IMP + L-Aspartate <=> GDP + Orthophosphate + N6-(1,2-Dicarboxyethyl)-AMP (R01135, EC 6.3.4.4). Catalysed by adenylosuccinate synthase: EKK97_16440.
(2) N6-(1,2-Dicarboxyethyl)-AMP <=> AMP. N6-(1,2-Dicarboxyethyl)-AMP <=> Fumarate + AMP (R01083, EC 4.3.2.2). Catalysed by adenylosuccinate lyase: EKK97_07870.
(3) AMP <=> ADP. ATP + AMP <=> 2 ADP (R00127, EC 2.7.4.3). Catalysed by adenylate kinase: EKK97_05215.
(4) ADP <=> ATP. ATP + NDP <=> ADP + Nucleoside triphosphate (R00331, EC 2.7.4.6). Catalysed by nucleoside-diphosphate kinase: EKK97_19840.

CMP-KDO biosynthesis, ribulose-5P => CMP-KDO (module M00063, complete in this genome)
(1) D-Ribulose 5-phosphate <=> D-Arabinose 5-phosphate. D-Arabinose 5-phosphate <=> D-Ribulose 5-phosphate (R01530, EC 5.3.1.13). Catalysed by arabinose-5-phosphate isomerase: EKK97_14965.
(2) D-Arabinose 5-phosphate <=> 3-Deoxy-D-manno-octulosonate 8-phosphate. 3-Deoxy-D-manno-octulosonate 8-phosphate + Orthophosphate <=> Phosphoenolpyruvate + D-Arabinose 5-phosphate + H2O (R03254, EC 2.5.1.55). Catalysed by 2-dehydro-3-deoxyphosphooctonate aldolase (KDO 8-P synthase): kdsA (EKK97_03280).
(3) 3-Deoxy-D-manno-octulosonate 8-phosphate <=> 3-Deoxy-D-manno-octulosonate. 3-Deoxy-D-manno-octulosonate 8-phosphate + H2O <=> 3-Deoxy-D-manno-octulosonate + Orthophosphate (R03350, EC 3.1.3.45). Catalysed by 3-deoxy-D-manno-octulosonate 8-phosphate phosphatase (KDO 8-P phosphatase): EKK97_14970.
(4) 3-Deoxy-D-manno-octulosonate <=> CMP-3-deoxy-D-manno-octulosonate. CTP + 3-Deoxy-D-manno-octulosonate <=> Diphosphate + CMP-3-deoxy-D-manno-octulosonate (R03351, EC 2.7.7.38). Catalysed by 3-deoxy-manno-octulosonate cytidylyltransferase (CMP-KDO synthetase): EKK97_08615.

Glycine cleavage system (module M00621, complete in this genome)
(1) Glycine + Lipoylprotein <=> [Protein]-S8-aminomethyldihydrolipoyllysine + CO2 (R03425, EC 1.4.4.2). Catalysed by glycine cleavage system P protein (glycine dehydrogenase): gcvP (EKK97_12390).
(2) [Protein]-S8-aminomethyldihydrolipoyllysine + Tetrahydrofolate <=> Dihydrolipoylprotein + 5,10-Methylenetetrahydrofolate + Ammonia (R04125, EC 2.1.2.10). Catalysed by glycine cleavage system T protein (aminomethyltransferase): gcvT (EKK97_12375).
(3) Dihydrolipoylprotein <=> Lipoylprotein. Dihydrolipoylprotein + NAD+ <=> Lipoylprotein + NADH + H+ (R03815, EC 1.8.1.4). Catalysed by dihydrolipoyl dehydrogenase: lpdA (EKK97_07645).
(4) From the substrate of step 2: Glycine + Tetrahydrofolate <=> Ammonia + 5,10-Methylenetetrahydrofolate. Glycine + Tetrahydrofolate + NAD+ <=> 5,10-Methylenetetrahydrofolate + Ammonia + CO2 + NADH + H+ (R01221, EC 1.4.1.27). Catalysed by glycine cleavage system P protein (glycine dehydrogenase): gcvP; dihydrolipoyl dehydrogenase: lpdA; glycine cleavage system T protein (aminomethyltransferase): gcvT; glycine cleavage system H protein: gcvH (EKK97_12385).

Dissimilatory nitrate reduction, nitrate => ammonia (module M00530, complete in this genome)
(1) Nitrate <=> Nitrite. Reaction R00798 (EKK97_01475, narH, narI, napA, EKK97_21535), as in step 1 of module M00529. Alternatively: Nitrate + Hydroquinone <=> Nitrite + Quinone + H2O (R09497, EC 1.7.5.1). Catalysed by nitrate reductase / nitrite oxidoreductase, alpha subunit: EKK97_01475; nitrate reductase / nitrite oxidoreductase, beta subunit: narH; nitrate reductase gamma subunit: narI. Alternatively: Reaction R03071 (napA), as in the alternative to step 1 of module M00529.
(2) Nitrite <=> Ammonia. Ammonia + 3 NAD+ + 2 H2O <=> Nitrite + 3 NADH + 3 H+ (R00787, EC 1.7.1.15, 1.7.1.4). Catalysed by nitrite reductase (NADH) large subunit: EKK97_06565; nitrite reductase (NADH) small subunit: nirD (EKK97_06560); nitrite reductase [NAD(P)H] large subunit: EKK97_06570.

Leucine biosynthesis, 2-oxoisovalerate => 2-oxoisocaproate (module M00432, complete in this genome)
(1) 3-Methyl-2-oxobutanoic acid + Acetyl-CoA <=> alpha-Isopropylmalate. alpha-Isopropylmalate + CoA <=> Acetyl-CoA + 3-Methyl-2-oxobutanoic acid + H2O (R01213, EC 2.3.3.13). Catalysed by 2-isopropylmalate synthase: leuA (EKK97_16540).
(2) alpha-Isopropylmalate => (2R,3S)-3-Isopropylmalate. alpha-Isopropylmalate <=> 2-Isopropylmaleate + H2O (R03968, EC 4.2.1.33). Catalysed by 3-isopropylmalate/(R)-2-methylmalate dehydratase large subunit: leuC (EKK97_14340); 3-isopropylmalate/(R)-2-methylmalate dehydratase small subunit: leuD (EKK97_14335). Then: (2R,3S)-3-Isopropylmalate <=> 2-Isopropylmaleate + H2O (R04001, EC 4.2.1.33). Catalysed by 3-isopropylmalate/(R)-2-methylmalate dehydratase large subunit: leuC; 3-isopropylmalate/(R)-2-methylmalate dehydratase small subunit: leuD.
(3) (2R,3S)-3-Isopropylmalate <=> 4-Methyl-2-oxopentanoate. (2R,3S)-3-Isopropylmalate + NAD+ <=> (2S)-2-Isopropyl-3-oxosuccinate + NADH + H+ (R04426, EC 1.1.1.85). Catalysed by 3-isopropylmalate dehydrogenase: leuB (EKK97_14330). Then: 4-Methyl-2-oxopentanoate + CO2 <=> (2S)-2-Isopropyl-3-oxosuccinate (R01652). Non-enzymatic.

Lipoic acid biosynthesis, plants and bacteria, octanoyl-ACP => dihydrolipoyl-E2/H (module M00881, complete in this genome)
(1) Octanoyl-[acp] <=> [Lipoyl-carrier protein E2]-N6-octanoyl-L-lysine. Octanoyl-[acp] + Lipoyl-carrier protein E2 <=> [Lipoyl-carrier protein E2]-N6-octanoyl-L-lysine + Acyl-carrier protein (R12427, EC 2.3.1.181). Catalysed by lipoyl(octanoyl) transferase: lipB (EKK97_14550).
(2) [Lipoyl-carrier protein E2]-N6-octanoyl-L-lysine <=> Enzyme N6-(dihydrolipoyl)lysine. [Lipoyl-carrier protein E2]-N6-octanoyl-L-lysine + [Fe-S] cluster scaffold protein carrying a [4Fe-4S]2+ cluster + 2 S-Adenosyl-L-methionine + 2 Reduced [2Fe-2S] ferredoxin + 8 H+ <=> Enzyme N6-(dihydrolipoyl)lysine + [Fe-S] cluster scaffold protein + 2 Hydrogen sulfide + 4 Fe2+ + 2 L-Methionine + 2 5'-Deoxyadenosine + 2 Oxidized [2Fe-2S] ferredoxin (R12423, EC 2.8.1.8). Catalysed by lipoyl synthase: lipA (EKK97_14545).
(3) From the substrate of step 1: Octanoyl-[acp] <=> [Glycine cleavage system H]-N6-octanoyl-L-lysine. Octanoyl-[acp] + Glycine cleavage system H <=> [Glycine cleavage system H]-N6-octanoyl-L-lysine + Acyl-carrier protein (R12428, EC 2.3.1.181). Catalysed by lipoyl(octanoyl) transferase: lipB.
(4) [Glycine cleavage system H]-N6-octanoyl-L-lysine <=> Dihydrolipoylprotein. [Glycine cleavage system H]-N6-octanoyl-L-lysine + [Fe-S] cluster scaffold protein carrying a [4Fe-4S]2+ cluster + 2 S-Adenosyl-L-methionine + 2 Reduced [2Fe-2S] ferredoxin + 8 H+ <=> Dihydrolipoylprotein + [Fe-S] cluster scaffold protein + 2 Hydrogen sulfide + 4 Fe2+ + 2 L-Methionine + 2 5'-Deoxyadenosine + 2 Oxidized [2Fe-2S] ferredoxin (R12424, EC 2.8.1.8). Catalysed by lipoyl synthase: lipA.

Aerobactin biosynthesis, lysine => aerobactin (module M00918, complete in this genome)
(1) L-Lysine <=> N6-Hydroxy-L-lysine. L-Lysine + Oxygen + NADPH + H+ <=> N6-Hydroxy-L-lysine + NADP+ + H2O (R00448, EC 1.14.13.59). Catalysed by lysine N6-hydroxylase: EKK97_08780.
(2) N6-Hydroxy-L-lysine <=> N6-Acetyl-N6-hydroxy-L-lysine. Acetyl-CoA + N6-Hydroxy-L-lysine <=> CoA + N6-Acetyl-N6-hydroxy-L-lysine (R03168, EC 2.3.1.102). Catalysed by acetyl CoA:N6-hydroxylysine acetyl transferase: EKK97_08790.
(3) N6-Acetyl-N6-hydroxy-L-lysine + Citrate <=> N2-Citryl-N6-acetyl-N6-hydroxy-L-lysine. Citrate + N6-Acetyl-N6-hydroxy-L-lysine + ATP <=> N2-Citryl-N6-acetyl-N6-hydroxy-L-lysine + AMP + Diphosphate (R10090, EC 6.3.2.38). Catalysed by N2-citryl-N6-acetyl-N6-hydroxylysine synthase: EKK97_08795.
(4) N2-Citryl-N6-acetyl-N6-hydroxy-L-lysine <=> Aerobactin. N2-Citryl-N6-acetyl-N6-hydroxy-L-lysine + N6-Acetyl-N6-hydroxy-L-lysine + ATP <=> Aerobactin + AMP + Diphosphate (R10091, EC 6.3.2.39). Catalysed by aerobactin synthase: EKK97_08785.

Ectoine degradation, ectoine => aspartate (module M00919, complete in this genome)
(1) Ectoine <=> N(alpha)-Acetyl-L-2,4-diaminobutyrate. Ectoine + H2O <=> N(alpha)-Acetyl-L-2,4-diaminobutyrate (R09800, EC 3.5.4.44). Catalysed by ectoine hydrolase: doeA (EKK97_17870).
(2) N(alpha)-Acetyl-L-2,4-diaminobutyrate <=> L-2,4-Diaminobutanoate. N(alpha)-Acetyl-L-2,4-diaminobutyrate + H2O <=> L-2,4-Diaminobutanoate + Acetate (R09801, EC 3.5.1.125). Catalysed by N2-acetyl-L-2,4-diaminobutanoate deacetylase: doeB (EKK97_17865).
(3) L-2,4-Diaminobutanoate <=> L-Aspartate 4-semialdehyde. Reaction R06977 (ectB, EKK97_17800), as in step 3 of module M00033.
(4) L-Aspartate 4-semialdehyde <=> L-Aspartate. L-Aspartate 4-semialdehyde + NAD+ + H2O <=> L-Aspartate + NADH + H+ (R09805, EC 1.2.1.-). Catalysed by aspartate-semialdehyde dehydrogenase: EKK97_17805.

Serine biosynthesis, glycerate-3P => serine (module M00020, complete in this genome)
(1) 3-Phospho-D-glycerate <=> 3-Phosphonooxypyruvate. 3-Phospho-D-glycerate + NAD+ <=> 3-Phosphonooxypyruvate + NADH + H+ (R01513, EC 1.1.1.95). Catalysed by D-3-phosphoglycerate dehydrogenase / 2-oxoglutarate reductase: EKK97_00610, EKK97_19060.
(2) 3-Phosphonooxypyruvate <=> O-Phospho-L-serine. O-Phospho-L-serine + 2-Oxoglutarate <=> 3-Phosphonooxypyruvate + L-Glutamate (R04173, EC 2.6.1.52). Catalysed by phosphoserine aminotransferase: serC.
(3) O-Phospho-L-serine <=> L-Serine. O-Phospho-L-serine + H2O <=> L-Serine + Orthophosphate (R00582, EC 3.1.3.3). Catalysed by phosphoserine phosphatase: serB (EKK97_16570).

Proline biosynthesis, glutamate => proline (module M00015, complete in this genome)
(1) L-Glutamate <=> L-Glutamyl 5-phosphate. ATP + L-Glutamate <=> ADP + L-Glutamyl 5-phosphate (R00239, EC 2.7.2.11). Catalysed by glutamate 5-kinase: EKK97_20320.
(2) L-Glutamyl 5-phosphate <=> L-Glutamate 5-semialdehyde. L-Glutamate 5-semialdehyde + Orthophosphate + NADP+ <=> L-Glutamyl 5-phosphate + NADPH + H+ (R03313, EC 1.2.1.41). Catalysed by glutamate-5-semialdehyde dehydrogenase: EKK97_14600.
(3) L-Glutamate 5-semialdehyde <=> (S)-1-Pyrroline-5-carboxylate. L-Glutamate 5-semialdehyde <=> (S)-1-Pyrroline-5-carboxylate + H2O (R03314). Non-enzymatic.
(4) (S)-1-Pyrroline-5-carboxylate <=> L-Proline. L-Proline + NADP+ <=> (S)-1-Pyrroline-5-carboxylate + NADPH + H+ (R01251, EC 1.5.1.2). Catalysed by pyrroline-5-carboxylate reductase: EKK97_21935.

Arginine biosynthesis, ornithine => arginine (module M00844, complete in this genome)
(1) Carbamoyl phosphate + L-Ornithine <=> L-Citrulline. Carbamoyl phosphate + L-Ornithine <=> Orthophosphate + L-Citrulline (R01398, EC 2.1.3.3). Catalysed by ornithine carbamoyltransferase: argF (EKK97_13315).
(2) L-Citrulline + L-Aspartate <=> N-(L-Arginino)succinate. ATP + L-Citrulline + L-Aspartate <=> AMP + Diphosphate + N-(L-Arginino)succinate (R01954, EC 6.3.4.5). Catalysed by argininosuccinate synthase: EKK97_13295.
(3) N-(L-Arginino)succinate <=> L-Arginine + Fumarate. N-(L-Arginino)succinate <=> Fumarate + L-Arginine (R01086, EC 4.3.2.1). Catalysed by argininosuccinate lyase: argH (EKK97_22355).

Cysteine biosynthesis, serine => cysteine (module M00021, complete in this genome)
(1) L-Serine <=> O-Acetyl-L-serine. L-Serine + Acetyl-CoA <=> O-Acetyl-L-serine + CoA (R00586, EC 2.3.1.30). Catalysed by serine O-acetyltransferase: cysE (EKK97_19820).
(2) O-Acetyl-L-serine + Hydrogen sulfide <=> L-Cysteine. O-Acetyl-L-serine + Hydrogen sulfide <=> L-Cysteine + Acetate (R00897, EC 2.5.1.47). Catalysed by cysteine synthase: cysK (EKK97_09880).

Glutathione biosynthesis, glutamate => glutathione (module M00118, complete in this genome)
(1) L-Glutamate <=> gamma-L-Glutamyl-L-cysteine. ATP + L-Glutamate + L-Cysteine <=> ADP + Orthophosphate + gamma-L-Glutamyl-L-cysteine (R00894, EC 6.3.2.2). Catalysed by glutamate---cysteine ligase: EKK97_17095.
